One subsystem of Pseudomonas_fluorescens_Pf-5_SEED_model (yw595/SEED), a genome-scale metabolic model of Pseudomonas fluorescens: 9 reactions and 8 genes.
The model file names no subsystems; reactions are grouped by the subsystem or pathway that their identifiers have in BiGG, VMH, KEGG or MetaCyc, so a group may be only a fragment of its pathway.

1. 4-hydroxyphenylacetate,NADH:oxygen oxidoreductase (3-hydroxylating), EC 1.14.13.3
   NADH + O2 + H+ + 4-Hydroxyphenylacetate => H2O + NAD + Homoprotocatechuate  (cytosol)
   Genes: peg.3425

2. 3,4-Dihydroxyphenylacetate:oxygen 2,3-oxidoreductase (decyclizing), EC 1.13.11.15
   O2 + Homoprotocatechuate => H+ + 5-Carboxymethyl-2-hydroxymuconic semialdehyde  (cytosol)
   Genes: peg.3441

3. 5-carboxymethyl-2-hydroxymuconic-semialdehyde:NAD+ oxidoreductase, EC 1.2.1.45
   H2O + NAD + 5-Carboxymethyl-2-hydroxymuconic semialdehyde <=> NADH + 2 H+ + 5-Carboxymethyl-2-hydroxymuconate  (cytosol)
   Genes: peg.3440

4. 5-Carboxymethyl-2-hydroxymuconate, EC 5.3.3.10
   5-Carboxymethyl-2-hydroxymuconate <=> 5-Carboxy-2-oxohept-3-enedioate  (cytosol)
   Genes: peg.3442

5. 5-Oxopent-3-ene-1,2,5-tricarboxylate carboxy-lyase, EC 4.1.1.68
   H+ + 5-Carboxy-2-oxohept-3-enedioate => CO2 + 2-Hydroxyhepta-2,4-dienedioate  (cytosol)
   Genes: peg.3438 and peg.3439

6. rxn02885, EC 5.3.3.-
   2-Hydroxyhepta-2,4-dienedioate => 2-Oxohept-3-enedioate  (cytosol)
   Genes: peg.3438 and peg.3439

7. 3-Hydroxyphenylacetate,NADH:oxygen oxidoreductase (3-hydroxylating), EC 1.14.13.3
   NADH + O2 + H+ + 3-Hydroxyphenylacetate => H2O + NAD + Homoprotocatechuate  (cytosol)
   Genes: peg.3425

8. rxn02883, EC 4.2.1.-
   2,4-Dihydroxyhept-2-enedioate => H2O + 2-Oxohept-3-enedioate  (cytosol)
   Genes: peg.3444

9. rxn01203, EC 4.1.2.-
   2,4-Dihydroxyhept-2-enedioate => Pyruvate + 4-Oxobutanoate  (cytosol)
   Genes: peg.3445

Subsystem: Tyrosine metabolism